model_modified (SysBioChalmers/EnzymeConstrained_humanModels): Beta oxidation of unsaturated fatty acids (n-9) (mitochondrial)
Organism: Homo sapiens
21 reactions and 13 genes.

1. Medium-Chain Acyl Coenzyme A Dehydrogenase (HMR_3218), EC 1.3.8.7, 1.3.8.8, 1.3.8.9, 1.3.99.-
   (13Z)-docosenoyl-CoA + FAD → FADH2 + trans,cis-2,13-docosadienoyl-CoA  (mitochondria)
   Genes: ACADVL or ACADM or ACAD9

2. Enoyl Coenzyme A Hydratase (HMR_3219), EC 4.2.1.17
   H2O + trans,cis-2,13-docosadienoyl-CoA → 3(S)-hydroxy-13-cis-docosenoyl-CoA  (mitochondria)
   Genes: HADHA and EHHADH and ECHS1

3. 3-Hydroxyacyl Coenzyme A Dehydrogenase (HMR_3220), EC 1.1.1.35, 1.1.1.211
   3(S)-hydroxy-13-cis-docosenoyl-CoA + NAD+ → 3-oxo-13cis-docosenoyl-CoA + H+ + NADH  (mitochondria)
   Genes: HSD17B10 and HADHA and HADH

4. Acetyl Coenzyme A C-Acyltransferase (HMR_3221), EC 2.3.1.16, 1.1.1.211
   3-oxo-13cis-docosenoyl-CoA + CoA → (11Z)-eicosenoyl-CoA + acetyl-CoA  (mitochondria)
   Genes: HADHA and HADHB and ACAA2

5. Medium-Chain Acyl Coenzyme A Dehydrogenase (HMR_3222), EC 1.3.8.7, 1.3.8.8, 1.3.8.9, 1.3.99.-
   (11Z)-eicosenoyl-CoA + FAD → FADH2 + trans,cis-2,11-eicosadienoyl-CoA  (mitochondria)
   Genes: ACADVL or ACADM or ACAD9

6. Enoyl Coenzyme A Hydratase (HMR_3223), EC 4.2.1.17
   H2O + trans,cis-2,11-eicosadienoyl-CoA → 3(S)-hydroxy-11-cis-eicosenoyl-CoA  (mitochondria)
   Genes: HADHA and EHHADH and ECHS1

7. 3-Hydroxyacyl Coenzyme A Dehydrogenase (HMR_3224), EC 1.1.1.35, 1.1.1.211
   3(S)-hydroxy-11-cis-eicosenoyl-CoA + NAD+ → 3-oxo-11-cis-eicosenoyl-CoA + H+ + NADH  (mitochondria)
   Genes: HSD17B10 and HADHA and HADH

8. Acetyl Coenzyme A C-Acyltransferase (HMR_3225), EC 2.3.1.16, 1.1.1.211
   3-oxo-11-cis-eicosenoyl-CoA + CoA → acetyl-CoA + oleoyl-CoA  (mitochondria)
   Genes: HADHA and HADHB and ACAA2

9. HMR_3226, EC 1.3.8.7, 1.3.8.8, 1.3.8.9, 1.3.99.-
   FAD + oleoyl-CoA → FADH2 + trans,cis-octadeca-2,9-dienoyl-CoA  (mitochondria)
   Genes: ACADVL or ACADM or ACAD9

10. HMR_3227, EC 4.2.1.17
   H2O + trans,cis-octadeca-2,9-dienoyl-CoA → (S)-3-hydroxyoleyleoyl-CoA  (mitochondria)
   Genes: HADHA and EHHADH and ECHS1

11. HMR_3228, EC 1.1.1.35, 1.1.1.211
   (S)-3-hydroxyoleyleoyl-CoA + NAD+ → 3-oxooleoyl-CoA + H+ + NADH  (mitochondria)
   Genes: HSD17B10 and HADHA and HADH

12. Acetyl Coenzyme A C-Acyltransferase (HMR_3229), EC 2.3.1.16, 1.1.1.211
   3-oxooleoyl-CoA + CoA → 7-hexadecenoyl-CoA + acetyl-CoA  (mitochondria)
   Genes: HADHA and HADHB and ACAA2

13. Medium-Chain Acyl Coenzyme A Dehydrogenase (HMR_3230), EC 1.3.8.7, 1.3.8.8, 1.3.8.9, 1.3.99.-
   7-hexadecenoyl-CoA + FAD → FADH2 + trans,cis-hexadeca-2,7-dienoyl-CoA  (mitochondria)
   Genes: ACADVL or ACADM or ACAD9
   Evidence: PMID 1047780, 8973539, 11135616

14. Enoyl Coenzyme A Hydratase (HMR_3231), EC 4.2.1.17
   H2O + trans,cis-hexadeca-2,7-dienoyl-CoA → (S)-3-hydroxy-7-hexadecenoyl-CoA  (mitochondria)
   Genes: HADHA and EHHADH and ECHS1
   Evidence: PMID 9920399, 10407780, 9568246, 7923814

15. 3-Hydroxyacyl Coenzyme A Dehydrogenase (HMR_3232), EC 1.1.1.35, 1.1.1.211
   (S)-3-hydroxy-7-hexadecenoyl-CoA + NAD+ → 3-oxo-7-hexadecenoyl-CoA + H+ + NADH  (mitochondria)
   Genes: HSD17B10 and HADHA and HADH
   Evidence: PMID 7923814, 8319713, 11427448, 9920399

16. Acetyl Coenzyme A C-Acyltransferase (HMR_3233), EC 2.3.1.16, 1.1.1.211
   3-oxo-7-hexadecenoyl-CoA + CoA → 5-tetradecenoyl-CoA + acetyl-CoA  (mitochondria)
   Genes: HADHA and HADHB and ACAA2
   Evidence: PMID 7923814, 9920399, 9568246

17. Medium-Chain Acyl Coenzyme A Dehydrogenase (HMR_3234), EC 1.3.8.7, 1.3.8.8, 1.3.8.9, 1.3.99.-
   5-tetradecenoyl-CoA + FAD → FADH2 + trans,cis-myristo-2,5-dienoyl-CoA  (mitochondria)
   Genes: ACADVL or ACADM or ACAD9
   Evidence: PMID 1047780, 8973539, 11135616

18. Enoyl Coenzyme A Hydratase (HMR_3235), EC 4.2.1.17
   H2O + trans,cis-myristo-2,5-dienoyl-CoA → cis-(3S)-hydroxytetradec-5-enoyl-CoA  (mitochondria)
   Genes: HADHA and EHHADH and ECHS1
   Evidence: PMID 9568246, 7923814, 9920399, 10407780

19. 3-Hydroxyacyl Coenzyme A Dehydrogenase (HMR_3236), EC 1.1.1.35, 1.1.1.211
   cis-(3S)-hydroxytetradec-5-enoyl-CoA + NAD+ → 3-oxomyrist-5-enoyl-CoA + H+ + NADH  (mitochondria)
   Genes: HSD17B10 and HADHA and HADH
   Evidence: PMID 8319713, 11427448, 9920399, 7923814

20. Acetyl Coenzyme A C-Acyltransferase (HMR_3237), EC 2.3.1.16, 1.1.1.211
   3-oxomyrist-5-enoyl-CoA + CoA → (3Z)-dodecenoyl-CoA + acetyl-CoA  (mitochondria)
   Genes: HADHA and HADHB and ACAA2
   Evidence: PMID 9920399, 9568246, 7923814

21. HMR_3239, EC 5.3.3.8, 5.3.3.-
   (2E)-dodecenoyl-CoA ⇌ (3Z)-dodecenoyl-CoA  (mitochondria)
   Genes: ECH1 or ECI1 or ECI2
   Evidence: PMID 8486162

Genes: ACADVL, ACADM, ACAD9, HADHA, EHHADH, ECHS1, HSD17B10, HADH, HADHB, ACAA2, ECH1, ECI1, ECI2